One subsystem of AGORA2 Escherichia coli EC4422, a genome-scale metabolic model of Escherichia coli EC4422, version 2.01: 3 reactions and 2 genes.

- 6,7-dihydrobiopterin + H+ + NADH → NAD+ + 5,6,7,8-tetrahydrobiopterin in the cytosol. 6, 7-Dihydropteridine Reductase (EC 1.5.1.34), encoded by ECEC4422_RS20540.
- GTP + H2O → 7,8-dihydroneopterin 3-triphosphate(4-) + Formate + H+ in the cytosol. GTP Cyclohydrolase I (EC 3.5.4.16), encoded by 1005528.3.2968_1.peg.
- 6,7-dihydrobiopterin + H+ + NADPH → NADP+ + 5,6,7,8-tetrahydrobiopterin in the cytosol. NADPH:6, 7-Dihydropteridine Oxidoreductase Ec:1.5.1.34, encoded by ECEC4422_RS20540.

Genes: ECEC4422_RS20540, 1005528.3.2968_1.peg

Subsystem: Tetrahydrobiopterin metabolism